One subsystem of TBhypo3463 (celawson87/reverseEcology), a genome-scale metabolic model of an organism or community that the file does not name: 8 reactions and 6 genes.
The model file names no subsystems; reactions are grouped by the subsystem or pathway that their identifiers have in BiGG, VMH, KEGG or MetaCyc, so a group may be only a fragment of its pathway.

1. 3-Carboxy-3-hydroxy-4-methylpentanoate 3-methyl-2-oxobutanoate-lyase, EC 2.3.3.13, 4.1.3.12
   H2O + Acetyl-CoA + 3-Methyl-2-oxobutanoate → CoA + H+ + 2-Isopropylmalate  (cytosol)
   Genes: TBhypo3463_CDS_1909

2. 2-Isopropylmalate hydro-lyase, EC 4.2.1.33
   2-Isopropylmalate ⇌ H2O + 2-Isopropylmaleate  (cytosol)
   Genes: TBhypo3463_CDS_1387 or TBhypo3463_CDS_1388

3. 3-Isopropylmalate hydro-lyase, EC 4.2.1.33
   3-Isopropylmalate ⇌ H2O + 2-Isopropylmaleate  (cytosol)
   Genes: TBhypo3463_CDS_1388 and TBhypo3463_CDS_1387

4. 2 3 Dihydroxy 3 methylpentanoate hydro lyase, EC 4.2.1.9
   2,3-Dihydroxy-3-methylvalerate → H2O + 3MOP  (cytosol)
   Genes: TBhypo3463_CDS_1349

5. 3-Isopropylmalate:NAD+ oxidoreductase, EC 1.1.1.85
   NAD + 3-Isopropylmalate ⇌ NADH + H+ + 2-isopropyl-3-oxosuccinate  (cytosol)
   Genes: TBhypo3463_CDS_1354

6. 2 3 Dihydroxy 3 methylpentanoate NADP oxidoreductase, EC 1.1.1.86
   NADP + 2,3-Dihydroxy-3-methylvalerate ⇌ NADPH + H+ + (R)-3-Hydroxy-3-methyl-2-oxopentanoate  (cytosol)
   Genes: TBhypo3463_CDS_1352

7. (S)-2-Aceto-2-hydroxybutanoate:NADP+ oxidoreductase (isomerizing), EC 1.1.1.86, 5.4.99.3
   2-Aceto-2-hydroxybutanoate ⇌ (R)-3-Hydroxy-3-methyl-2-oxopentanoate  (cytosol)
   Genes: TBhypo3463_CDS_1352

8. 2 3 Dihydroxy 3 methylbutanoate NADP oxidoreductase, EC 1.1.1.86
   NADP + 2,3-Dihydroxy-isovalerate ⇌ NADPH + H+ + 2-Oxo-3-hydroxyisovalerate  (cytosol)
   Genes: TBhypo3463_CDS_1352

Subsystem: Valine, leucine and isoleucine biosynthesis